A KEGG organism pathway
Organism: Limosilactobacillus fermentum CECT 5716 (Prokaryotes > Bacteria > Bacilli > Limosilactobacillus)
The steps and any description are KEGG's general ones. This genome's genes are matched to them by orthology.

## Reactions
6-(Hydroxymethyl)-7,8-dihydropterin => Dihydropteroate. 6-(Hydroxymethyl)-7,8-dihydropterin + 4-Aminobenzoate <=> Dihydropteroate + H2O (R03066, EC 2.5.1.15). Catalysed by dihydropteroate synthase: LC40_0852.
6-Hydroxymethyl-7,8-dihydropterin diphosphate => Dihydropteroate. 6-Hydroxymethyl-7,8-dihydropterin diphosphate + 4-Aminobenzoate <=> Diphosphate + Dihydropteroate (R03067, EC 2.5.1.15). Catalysed by dihydropteroate synthase: LC40_0852.
Dihydropteroate => Dihydrofolate. ATP + Dihydropteroate + L-Glutamate <=> ADP + Orthophosphate + Dihydrofolate (R02237, EC 6.3.2.12, 6.3.2.17). Catalysed by dihydrofolate synthase / folylpolyglutamate synthase: LC40_0343, LC40_0853.
GTP => 2,5-Diamino-6-(5-phospho-D-ribosylamino)pyrimidin-4(3H)-one. GTP + 4 H2O <=> Formate + 2,5-Diamino-6-(5-phospho-D-ribosylamino)pyrimidin-4(3H)-one + 2 Orthophosphate (R00425, EC 3.5.4.25). Catalysed by 3,4-dihydroxy 2-butanone 4-phosphate synthase / GTP cyclohydrolase II: LC40_0519.
GTP => (8S)-3',8-Cyclo-7,8-dihydroguanosine 5'-triphosphate. GTP + S-Adenosyl-L-methionine + Reduced acceptor <=> (8S)-3',8-Cyclo-7,8-dihydroguanosine 5'-triphosphate + 5'-Deoxyadenosine + L-Methionine + Acceptor (R09394, EC 4.1.99.22). Catalysed by GTP 3',8-cyclase: LC40_0698.
Precursor Z => Molybdopterin. Precursor Z + 2 Thiocarboxy-[sulfur-carrier protein] <=> Molybdopterin + 2 Sulfur-carrier protein (R09395, EC 2.8.1.12). Catalysed by molybdopterin synthase catalytic subunit: LC40_0699.
Adenylated molybdopterin => Molybdoenzyme molybdenum cofactor. Adenylated molybdopterin + Molybdate <=> Molybdoenzyme molybdenum cofactor + AMP + H2O (R09735, EC 2.10.1.1). Catalysed by molybdopterin molybdotransferase: LC40_0691.
Tetrahydrofolate <=> THF-L-glutamate. ATP + Tetrahydrofolate + L-Glutamate <=> ADP + Orthophosphate + THF-L-glutamate (R00942, EC 6.3.2.17). Catalysed by dihydrofolate synthase / folylpolyglutamate synthase: LC40_0343, LC40_0853.
THF-polyglutamate <=> THF-polyglutamate. ATP + THF-polyglutamate(n) + L-Glutamate <=> ADP + Orthophosphate + THF-polyglutamate(n+1) (R04241, EC 6.3.2.17). Catalysed by dihydrofolate synthase / folylpolyglutamate synthase: LC40_0343, LC40_0853.

Name of this pathway: Folate biosynthesis - Limosilactobacillus fermentum CECT 5716
KEGG pathway lfr00790
Class: Metabolism > Metabolism of cofactors and vitamins
